cochliobolus_maize_leaf_community (niazchebuet/mazie_CH): Reactions with no subsystem (part 56 of 95)
Organism: an organism or community that the file does not name
2349 reactions and 3344 genes.

1564. MR00811[c]
   Malonyl-[Acyl-Carrier Protein] + Cis-Delta13-Lacceroyl-Acps ⇌ Cis-Delta15-3-Oxo-Gheddoyl-Acps + CO2 + Holo-Acp-Synthases  (cytosol)
   Genes: GRMZM2G003190 or GRMZM2G012863 or GRMZM2G003190 or GRMZM2G168956 or GRMZM2G003190 or fae2 or GRMZM2G003190 or GRMZM2G111677 or GRMZM2G003190 or GRMZM5G854500 or GRMZM2G003190 or GRMZM2G151476 or GRMZM2G003190 or GRMZM2G152105 or GRMZM2G003190 or GRMZM2G104626 or GRMZM2G003190 or AC233893.1_FGP003 or GRMZM2G003190 or GRMZM2G036411 or GRMZM2G003190 or GRMZM2G060481 or GRMZM2G003190 or GRMZM2G393897 or GRMZM2G003190 or GRMZM2G108894 or GRMZM2G003190 or GRMZM2G072205 or GRMZM2G003190 or GRMZM2G135498 or GRMZM2G003190 or GRMZM2G168304 or GRMZM2G003190 or GRMZM2G160417 or GRMZM2G003190 or GRMZM2G156620 or GRMZM2G003190 or GRMZM2G477683 or GRMZM2G003190 or GRMZM2G007757 or GRMZM2G003190 or GRMZM2G569948 or GRMZM2G003190 or GRMZM5G894016 or GRMZM2G003190 or GRMZM2G003501 or GRMZM2G003190 or GRMZM2G062718 or GRMZM2G003190 or GRMZM2G409312 or GRMZM2G003190 or GRMZM2G022563 or GRMZM2G003190 or GRMZM2G124335 or GRMZM2G003190 or GRMZM2G445602 or GRMZM2G003190 or GRMZM2G164974 or GRMZM2G003190 or GRMZM2G149636 or GRMZM2G003190 or GRMZM2G003138 or GRMZM2G003190 or GRMZM2G063024 or GRMZM2G003190 or GRMZM2G380650 or GRMZM2G003190 or GRMZM2G167438 or GRMZM2G012863 or GRMZM2G168956 or GRMZM2G012863 or fae2 or GRMZM2G012863 or GRMZM2G111677 or GRMZM2G012863 or GRMZM5G854500 or GRMZM2G012863 or GRMZM2G151476 or GRMZM2G012863 or GRMZM2G152105 or GRMZM2G012863 or GRMZM2G104626 or GRMZM2G012863 or AC233893.1_FGP003 or GRMZM2G012863 or GRMZM2G036411 or GRMZM2G012863 or GRMZM2G060481 or GRMZM2G012863 or GRMZM2G393897 or GRMZM2G012863 or GRMZM2G108894 or GRMZM2G012863 or GRMZM2G072205 or GRMZM2G012863 or GRMZM2G135498 or GRMZM2G012863 or GRMZM2G168304 or GRMZM2G012863 or GRMZM2G160417 or GRMZM2G012863 or GRMZM2G156620 or GRMZM2G012863 or GRMZM2G477683 or GRMZM2G012863 or GRMZM2G007757 or GRMZM2G012863 or GRMZM2G569948 or GRMZM2G012863 or GRMZM5G894016 or GRMZM2G012863 or GRMZM2G003501 or GRMZM2G012863 or GRMZM2G062718 or GRMZM2G012863 or GRMZM2G409312 or GRMZM2G012863 or GRMZM2G022563 or GRMZM2G012863 or GRMZM2G124335 or GRMZM2G012863 or GRMZM2G445602 or GRMZM2G012863 or GRMZM2G164974 or GRMZM2G012863 or GRMZM2G149636 or GRMZM2G012863 or GRMZM2G003138 or GRMZM2G012863 or GRMZM2G063024 or GRMZM2G012863 or GRMZM2G380650 or GRMZM2G012863 or GRMZM2G167438 or GRMZM2G168956 or fae2 or GRMZM2G168956 or GRMZM2G111677 or GRMZM2G168956 or GRMZM5G854500 or GRMZM2G168956 or GRMZM2G151476 or GRMZM2G168956 or GRMZM2G152105 or GRMZM2G168956 or GRMZM2G104626 or GRMZM2G168956 or AC233893.1_FGP003 or GRMZM2G168956 or GRMZM2G036411 or GRMZM2G168956 or GRMZM2G060481 or GRMZM2G168956 or GRMZM2G393897 or GRMZM2G168956 or GRMZM2G108894 or GRMZM2G168956 or GRMZM2G072205 or GRMZM2G168956 or GRMZM2G135498 or GRMZM2G168956 or GRMZM2G168304 or GRMZM2G168956 or GRMZM2G160417 or GRMZM2G168956 or GRMZM2G156620 or GRMZM2G168956 or GRMZM2G477683 or GRMZM2G168956 or GRMZM2G007757 or GRMZM2G168956 or GRMZM2G569948 or GRMZM2G168956 or GRMZM5G894016 or GRMZM2G168956 or GRMZM2G003501 or GRMZM2G168956 or GRMZM2G062718 or GRMZM2G168956 or GRMZM2G409312 or GRMZM2G168956 or GRMZM2G022563 or GRMZM2G168956 or GRMZM2G124335 or GRMZM2G168956 or GRMZM2G445602 or GRMZM2G168956 or GRMZM2G164974 or GRMZM2G168956 or GRMZM2G149636 or GRMZM2G168956 or GRMZM2G003138 or GRMZM2G168956 or GRMZM2G063024 or GRMZM2G168956 or GRMZM2G380650 or GRMZM2G168956 or GRMZM2G167438 or fae2 or GRMZM2G111677 or fae2 or GRMZM5G854500 or fae2 or GRMZM2G151476 or fae2 or GRMZM2G152105 or fae2 or GRMZM2G104626 or fae2 or AC233893.1_FGP003 or fae2 or GRMZM2G036411 or fae2 or GRMZM2G060481 or fae2 or GRMZM2G393897 or fae2 or GRMZM2G108894 or fae2 or GRMZM2G072205 or fae2 or GRMZM2G135498 or fae2 or GRMZM2G168304 or fae2 or GRMZM2G160417 or fae2 or GRMZM2G156620 or fae2 or GRMZM2G477683 or fae2 or GRMZM2G007757 or fae2 or GRMZM2G569948 or fae2 or GRMZM5G894016 or fae2 or GRMZM2G003501 or fae2 or GRMZM2G062718 or fae2 or GRMZM2G409312 or fae2 or GRMZM2G022563 or fae2 or GRMZM2G124335 or fae2 or GRMZM2G445602 or fae2 or GRMZM2G164974 or fae2 or GRMZM2G149636 or fae2 or GRMZM2G003138 or fae2 or GRMZM2G063024 or fae2 or GRMZM2G380650 or fae2 or GRMZM2G167438 or GRMZM2G111677 or GRMZM5G854500 or GRMZM2G111677 or GRMZM2G151476 or GRMZM2G111677 or GRMZM2G152105 or GRMZM2G111677 or GRMZM2G104626 or GRMZM2G111677 or AC233893.1_FGP003 or GRMZM2G111677 or GRMZM2G036411 or GRMZM2G111677 or GRMZM2G060481 or GRMZM2G111677 or GRMZM2G393897 or GRMZM2G111677 or GRMZM2G108894 or GRMZM2G111677 or GRMZM2G072205 or GRMZM2G111677 or GRMZM2G135498 or GRMZM2G111677 or GRMZM2G168304 or GRMZM2G111677 or GRMZM2G160417 or GRMZM2G111677 or GRMZM2G156620 or GRMZM2G111677 or GRMZM2G477683 or GRMZM2G111677 or GRMZM2G007757 or GRMZM2G111677 or GRMZM2G569948 or GRMZM2G111677 or GRMZM5G894016 or GRMZM2G111677 or GRMZM2G003501 or GRMZM2G111677 or GRMZM2G062718 or GRMZM2G111677 or GRMZM2G409312 or GRMZM2G111677 or GRMZM2G022563 or GRMZM2G111677 or GRMZM2G124335 or GRMZM2G111677 or GRMZM2G445602 or GRMZM2G111677 or GRMZM2G164974 or GRMZM2G111677 or GRMZM2G149636 or GRMZM2G111677 or GRMZM2G003138 or GRMZM2G111677 or GRMZM2G063024 or GRMZM2G111677 or GRMZM2G380650 or GRMZM2G111677 or GRMZM2G167438 or GRMZM5G854500 or GRMZM2G151476 or GRMZM5G854500 or GRMZM2G152105 or GRMZM5G854500 or GRMZM2G104626 or GRMZM5G854500 or AC233893.1_FGP003 or GRMZM5G854500 or GRMZM2G036411 or GRMZM5G854500 or GRMZM2G060481 or GRMZM5G854500 or GRMZM2G393897 or GRMZM5G854500 or GRMZM2G108894 or GRMZM5G854500 or GRMZM2G072205 or GRMZM5G854500 or GRMZM2G135498 or GRMZM5G854500 or GRMZM2G168304 or GRMZM5G854500 or GRMZM2G160417 or GRMZM5G854500 or GRMZM2G156620 or GRMZM5G854500 or GRMZM2G477683 or GRMZM5G854500 or GRMZM2G007757 or GRMZM5G854500 or GRMZM2G569948 or GRMZM5G854500 or GRMZM5G894016 or GRMZM5G854500 or GRMZM2G003501 or GRMZM5G854500 or GRMZM2G062718 or GRMZM5G854500 or GRMZM2G409312 or GRMZM5G854500 or GRMZM2G022563 or GRMZM5G854500 or GRMZM2G124335 or GRMZM5G854500 or GRMZM2G445602 or GRMZM5G854500 or GRMZM2G164974 or GRMZM5G854500 or GRMZM2G149636 or GRMZM5G854500 or GRMZM2G003138 or GRMZM5G854500 or GRMZM2G063024 or GRMZM5G854500 or GRMZM2G380650 or GRMZM5G854500 or GRMZM2G167438 or GRMZM2G151476 or GRMZM2G152105 or GRMZM2G151476 or GRMZM2G104626 or GRMZM2G151476 or AC233893.1_FGP003 or GRMZM2G151476 or GRMZM2G036411 or GRMZM2G151476 or GRMZM2G060481 or GRMZM2G151476 or GRMZM2G393897 or GRMZM2G151476 or GRMZM2G108894 or GRMZM2G151476 or GRMZM2G072205 or GRMZM2G151476 or GRMZM2G135498 or GRMZM2G151476 or GRMZM2G168304 or GRMZM2G151476 or GRMZM2G160417 or GRMZM2G151476 or GRMZM2G156620 or GRMZM2G151476 or GRMZM2G477683 or GRMZM2G151476 or GRMZM2G007757 or GRMZM2G151476 or GRMZM2G569948 or GRMZM2G151476 or GRMZM5G894016 or GRMZM2G151476 or GRMZM2G003501 or GRMZM2G151476 or GRMZM2G062718 or GRMZM2G151476 or GRMZM2G409312 or GRMZM2G151476 or GRMZM2G022563 or GRMZM2G151476 or GRMZM2G124335 or GRMZM2G151476 or GRMZM2G445602 or GRMZM2G151476 or GRMZM2G164974 or GRMZM2G151476 or GRMZM2G149636 or GRMZM2G151476 or GRMZM2G003138 or GRMZM2G151476 or GRMZM2G063024 or GRMZM2G151476 or GRMZM2G380650 or GRMZM2G151476 or GRMZM2G167438 or GRMZM2G152105 or GRMZM2G104626 or GRMZM2G152105 or AC233893.1_FGP003 or GRMZM2G152105 or GRMZM2G036411 or GRMZM2G152105 or GRMZM2G060481 or GRMZM2G152105 or GRMZM2G393897 or GRMZM2G152105 or GRMZM2G108894 or GRMZM2G152105 or GRMZM2G072205 or GRMZM2G152105 or GRMZM2G135498 or GRMZM2G152105 or GRMZM2G168304 or GRMZM2G152105 or GRMZM2G160417 or GRMZM2G152105 or GRMZM2G156620 or GRMZM2G152105 or GRMZM2G477683 or GRMZM2G152105 or GRMZM2G007757 or GRMZM2G152105 or GRMZM2G569948 or GRMZM2G152105 or GRMZM5G894016 or GRMZM2G152105 or GRMZM2G003501 or GRMZM2G152105 or GRMZM2G062718 or GRMZM2G152105 or GRMZM2G409312 or GRMZM2G152105 or GRMZM2G022563 or GRMZM2G152105 or GRMZM2G124335 or GRMZM2G152105 or GRMZM2G445602 or GRMZM2G152105 or GRMZM2G164974 or GRMZM2G152105 or GRMZM2G149636 or GRMZM2G152105 or GRMZM2G003138 or GRMZM2G152105 or GRMZM2G063024 or GRMZM2G152105 or GRMZM2G380650 or GRMZM2G152105 or GRMZM2G167438 or GRMZM2G104626 or AC233893.1_FGP003 or GRMZM2G104626 or GRMZM2G036411 or GRMZM2G104626 or GRMZM2G060481 or GRMZM2G104626 or GRMZM2G393897 or GRMZM2G104626 or GRMZM2G108894 or GRMZM2G104626 or GRMZM2G072205 or GRMZM2G104626 or GRMZM2G135498 or GRMZM2G104626 or GRMZM2G168304 or GRMZM2G104626 or GRMZM2G160417 or GRMZM2G104626 or GRMZM2G156620 or GRMZM2G104626 or GRMZM2G477683 or GRMZM2G104626 or GRMZM2G007757 or GRMZM2G104626 or GRMZM2G569948 or GRMZM2G104626 or GRMZM5G894016 or GRMZM2G104626 or GRMZM2G003501 or GRMZM2G104626 or GRMZM2G062718 or GRMZM2G104626 or GRMZM2G409312 or GRMZM2G104626 or GRMZM2G022563 or GRMZM2G104626 or GRMZM2G124335 or GRMZM2G104626 or GRMZM2G445602 or GRMZM2G104626 or GRMZM2G164974 or GRMZM2G104626 or GRMZM2G149636 or GRMZM2G104626 or GRMZM2G003138 or GRMZM2G104626 or GRMZM2G063024 or GRMZM2G104626 or GRMZM2G380650 or GRMZM2G104626 or GRMZM2G167438 or AC233893.1_FGP003 or GRMZM2G036411 or AC233893.1_FGP003 or GRMZM2G060481 or AC233893.1_FGP003 or GRMZM2G393897 or AC233893.1_FGP003 or GRMZM2G108894 or AC233893.1_FGP003 or GRMZM2G072205 or AC233893.1_FGP003 or GRMZM2G135498 or AC233893.1_FGP003 or GRMZM2G168304 or AC233893.1_FGP003 or GRMZM2G160417 or AC233893.1_FGP003 or GRMZM2G156620 or AC233893.1_FGP003 or GRMZM2G477683 or AC233893.1_FGP003 or GRMZM2G007757 or AC233893.1_FGP003 or GRMZM2G569948 or AC233893.1_FGP003 or GRMZM5G894016 or AC233893.1_FGP003 or GRMZM2G003501 or AC233893.1_FGP003 or GRMZM2G062718 or AC233893.1_FGP003 or GRMZM2G409312 or AC233893.1_FGP003 or GRMZM2G022563 or AC233893.1_FGP003 or GRMZM2G124335 or AC233893.1_FGP003 or GRMZM2G445602 or AC233893.1_FGP003 or GRMZM2G164974 or AC233893.1_FGP003 or GRMZM2G149636 or AC233893.1_FGP003 or GRMZM2G003138 or AC233893.1_FGP003 or GRMZM2G063024 or AC233893.1_FGP003 or GRMZM2G380650 or AC233893.1_FGP003 or GRMZM2G167438 or GRMZM2G036411 or GRMZM2G060481 or GRMZM2G036411 or GRMZM2G393897 or GRMZM2G036411 or GRMZM2G108894 or GRMZM2G036411 or GRMZM2G072205 or GRMZM2G036411 or GRMZM2G135498 or GRMZM2G036411 or GRMZM2G168304 or GRMZM2G036411 or GRMZM2G160417 or GRMZM2G036411 or GRMZM2G156620 or GRMZM2G036411 or GRMZM2G477683 or GRMZM2G036411 or GRMZM2G007757 or GRMZM2G036411 or GRMZM2G569948 or GRMZM2G036411 or GRMZM5G894016 or GRMZM2G036411 or GRMZM2G003501 or GRMZM2G036411 or GRMZM2G062718 or GRMZM2G036411 or GRMZM2G409312 or GRMZM2G036411 or GRMZM2G022563 or GRMZM2G036411 or GRMZM2G124335 or GRMZM2G036411 or GRMZM2G445602 or GRMZM2G036411 or GRMZM2G164974 or GRMZM2G036411 or GRMZM2G149636 or GRMZM2G036411 or GRMZM2G003138 or GRMZM2G036411 or GRMZM2G063024 or GRMZM2G036411 or GRMZM2G380650 or GRMZM2G036411 or GRMZM2G167438 or GRMZM2G060481 or GRMZM2G393897 or GRMZM2G060481 or GRMZM2G108894 or GRMZM2G060481 or GRMZM2G072205 or GRMZM2G060481 or GRMZM2G135498 or GRMZM2G060481 or GRMZM2G168304 or GRMZM2G060481 or GRMZM2G160417 or GRMZM2G060481 or GRMZM2G156620 or GRMZM2G060481 or GRMZM2G477683 or GRMZM2G060481 or GRMZM2G007757 or GRMZM2G060481 or GRMZM2G569948 or GRMZM2G060481 or GRMZM5G894016 or GRMZM2G060481 or GRMZM2G003501 or GRMZM2G060481 or GRMZM2G062718 or GRMZM2G060481 or GRMZM2G409312 or GRMZM2G060481 or GRMZM2G022563 or GRMZM2G060481 or GRMZM2G124335 or GRMZM2G060481 or GRMZM2G445602 or GRMZM2G060481 or GRMZM2G164974 or GRMZM2G060481 or GRMZM2G149636 or GRMZM2G060481 or GRMZM2G003138 or GRMZM2G060481 or GRMZM2G063024 or GRMZM2G060481 or GRMZM2G380650 or GRMZM2G060481 or GRMZM2G167438 or GRMZM2G393897 or GRMZM2G108894 or GRMZM2G393897 or GRMZM2G072205 or GRMZM2G393897 or GRMZM2G135498 or GRMZM2G393897 or GRMZM2G168304 or GRMZM2G393897 or GRMZM2G160417 or GRMZM2G393897 or GRMZM2G156620 or GRMZM2G393897 or GRMZM2G477683 or GRMZM2G393897 or GRMZM2G007757 or GRMZM2G393897 or GRMZM2G569948 or GRMZM2G393897 or GRMZM5G894016 or GRMZM2G393897 or GRMZM2G003501 or GRMZM2G393897 or GRMZM2G062718 or GRMZM2G393897 or GRMZM2G409312 or GRMZM2G393897 or GRMZM2G022563 or GRMZM2G393897 or GRMZM2G124335 or GRMZM2G393897 or GRMZM2G445602 or GRMZM2G393897 or GRMZM2G164974 or GRMZM2G393897 or GRMZM2G149636 or GRMZM2G393897 or GRMZM2G003138 or GRMZM2G393897 or GRMZM2G063024 or GRMZM2G393897 or GRMZM2G380650 or GRMZM2G393897 or GRMZM2G167438 or GRMZM2G108894 or GRMZM2G072205 or GRMZM2G108894 or GRMZM2G135498 or GRMZM2G108894 or GRMZM2G168304 or GRMZM2G108894 or GRMZM2G160417 or GRMZM2G108894 or GRMZM2G156620 or GRMZM2G108894 or GRMZM2G477683 or GRMZM2G108894 or GRMZM2G007757 or GRMZM2G108894 or GRMZM2G569948 or GRMZM2G108894 or GRMZM5G894016 or GRMZM2G108894 or GRMZM2G003501 or GRMZM2G108894 or GRMZM2G062718 or GRMZM2G108894 or GRMZM2G409312 or GRMZM2G108894 or GRMZM2G022563 or GRMZM2G108894 or GRMZM2G124335 or GRMZM2G108894 or GRMZM2G445602 or GRMZM2G108894 or GRMZM2G164974 or GRMZM2G108894 or GRMZM2G149636 or GRMZM2G108894 or GRMZM2G003138 or GRMZM2G108894 or GRMZM2G063024 or GRMZM2G108894 or GRMZM2G380650 or GRMZM2G108894 or GRMZM2G167438 or GRMZM2G072205 or GRMZM2G135498 or GRMZM2G072205 or GRMZM2G168304 or GRMZM2G072205 or GRMZM2G160417 or GRMZM2G072205 or GRMZM2G156620 or GRMZM2G072205 or GRMZM2G477683 or GRMZM2G072205 or GRMZM2G007757 or GRMZM2G072205 or GRMZM2G569948 or GRMZM2G072205 or GRMZM5G894016 or GRMZM2G072205 or GRMZM2G003501 or GRMZM2G072205 or GRMZM2G062718 or GRMZM2G072205 or GRMZM2G409312 or GRMZM2G072205 or GRMZM2G022563 or GRMZM2G072205 or GRMZM2G124335 or GRMZM2G072205 or GRMZM2G445602 or GRMZM2G072205 or GRMZM2G164974 or GRMZM2G072205 or GRMZM2G149636 or GRMZM2G072205 or GRMZM2G003138 or GRMZM2G072205 or GRMZM2G063024 or GRMZM2G072205 or GRMZM2G380650 or GRMZM2G072205 or GRMZM2G167438 or GRMZM2G135498 or GRMZM2G168304 or GRMZM2G135498 or GRMZM2G160417 or GRMZM2G135498 or GRMZM2G156620 or GRMZM2G135498 or GRMZM2G477683 or GRMZM2G135498 or GRMZM2G007757 or GRMZM2G135498 or GRMZM2G569948 or GRMZM2G135498 or GRMZM5G894016 or GRMZM2G135498 or GRMZM2G003501 or GRMZM2G135498 or GRMZM2G062718 or GRMZM2G135498 or GRMZM2G409312 or GRMZM2G135498 or GRMZM2G022563 or GRMZM2G135498 or GRMZM2G124335 or GRMZM2G135498 or GRMZM2G445602 or GRMZM2G135498 or GRMZM2G164974 or GRMZM2G135498 or GRMZM2G149636 or GRMZM2G135498 or GRMZM2G003138 or GRMZM2G135498 or GRMZM2G063024 or GRMZM2G135498 or GRMZM2G380650 or GRMZM2G135498 or GRMZM2G167438 or GRMZM2G168304 or GRMZM2G160417 or GRMZM2G168304 or GRMZM2G156620 or GRMZM2G168304 or GRMZM2G477683 or GRMZM2G168304 or GRMZM2G007757 or GRMZM2G168304 or GRMZM2G569948 or GRMZM2G168304 or GRMZM5G894016 or GRMZM2G168304 or GRMZM2G003501 or GRMZM2G168304 or GRMZM2G062718 or GRMZM2G168304 or GRMZM2G409312 or GRMZM2G168304 or GRMZM2G022563 or GRMZM2G168304 or GRMZM2G124335 or GRMZM2G168304 or GRMZM2G445602 or GRMZM2G168304 or GRMZM2G164974 or GRMZM2G168304 or GRMZM2G149636 or GRMZM2G168304 or GRMZM2G003138 or GRMZM2G168304 or GRMZM2G063024 or GRMZM2G168304 or GRMZM2G380650 or GRMZM2G168304 or GRMZM2G167438 or GRMZM2G160417 or GRMZM2G156620 or GRMZM2G160417 or GRMZM2G477683 or GRMZM2G160417 or GRMZM2G007757 or GRMZM2G160417 or GRMZM2G569948 or GRMZM2G160417 or GRMZM5G894016 or GRMZM2G160417 or GRMZM2G003501 or GRMZM2G160417 or GRMZM2G062718 or GRMZM2G160417 or GRMZM2G409312 or GRMZM2G160417 or GRMZM2G022563 or GRMZM2G160417 or GRMZM2G124335 or GRMZM2G160417 or GRMZM2G445602 or GRMZM2G160417 or GRMZM2G164974 or GRMZM2G160417 or GRMZM2G149636 or GRMZM2G160417 or GRMZM2G003138 or GRMZM2G160417 or GRMZM2G063024 or GRMZM2G160417 or GRMZM2G380650 or GRMZM2G160417 or GRMZM2G167438 or GRMZM2G156620 or GRMZM2G477683 or GRMZM2G156620 or GRMZM2G007757 or GRMZM2G156620 or GRMZM2G569948 or GRMZM2G156620 or GRMZM5G894016 or GRMZM2G156620 or GRMZM2G003501 or GRMZM2G156620 or GRMZM2G062718 or GRMZM2G156620 or GRMZM2G409312 or GRMZM2G156620 or GRMZM2G022563 or GRMZM2G156620 or GRMZM2G124335 or GRMZM2G156620 or GRMZM2G445602 or GRMZM2G156620 or GRMZM2G164974 or GRMZM2G156620 or GRMZM2G149636 or GRMZM2G156620 or GRMZM2G003138 or GRMZM2G156620 or GRMZM2G063024 or GRMZM2G156620 or GRMZM2G380650 or GRMZM2G156620 or GRMZM2G167438 or GRMZM2G477683 or GRMZM2G007757 or GRMZM2G477683 or GRMZM2G569948 or GRMZM2G477683 or GRMZM5G894016 or GRMZM2G477683 or GRMZM2G003501 or GRMZM2G477683 or GRMZM2G062718 or GRMZM2G477683 or GRMZM2G409312 or GRMZM2G477683 or GRMZM2G022563 or GRMZM2G477683 or GRMZM2G124335 or GRMZM2G477683 or GRMZM2G445602 or GRMZM2G477683 or GRMZM2G164974 or GRMZM2G477683 or GRMZM2G149636 or GRMZM2G477683 or GRMZM2G003138 or GRMZM2G477683 or GRMZM2G063024 or GRMZM2G477683 or GRMZM2G380650 or GRMZM2G477683 or GRMZM2G167438 or GRMZM2G007757 or GRMZM2G569948 or GRMZM2G007757 or GRMZM5G894016 or GRMZM2G007757 or GRMZM2G003501 or GRMZM2G007757 or GRMZM2G062718 or GRMZM2G007757 or GRMZM2G409312 or GRMZM2G007757 or GRMZM2G022563 or GRMZM2G007757 or GRMZM2G124335 or GRMZM2G007757 or GRMZM2G445602 or GRMZM2G007757 or GRMZM2G164974 or GRMZM2G007757 or GRMZM2G149636 or GRMZM2G007757 or GRMZM2G003138 or GRMZM2G007757 or GRMZM2G063024 or GRMZM2G007757 or GRMZM2G380650 or GRMZM2G007757 or GRMZM2G167438 or GRMZM2G569948 or GRMZM5G894016 or GRMZM2G569948 or GRMZM2G003501 or GRMZM2G569948 or GRMZM2G062718 or GRMZM2G569948 or GRMZM2G409312 or GRMZM2G569948 or GRMZM2G022563 or GRMZM2G569948 or GRMZM2G124335 or GRMZM2G569948 or GRMZM2G445602 or GRMZM2G569948 or GRMZM2G164974 or GRMZM2G569948 or GRMZM2G149636 or GRMZM2G569948 or GRMZM2G003138 or GRMZM2G569948 or GRMZM2G063024 or GRMZM2G569948 or GRMZM2G380650 or GRMZM2G569948 or GRMZM2G167438 or GRMZM5G894016 or GRMZM2G003501 or GRMZM5G894016 or GRMZM2G062718 or GRMZM5G894016 or GRMZM2G409312 or GRMZM5G894016 or GRMZM2G022563 or GRMZM5G894016 or GRMZM2G124335 or GRMZM5G894016 or GRMZM2G445602 or GRMZM5G894016 or GRMZM2G164974 or GRMZM5G894016 or GRMZM2G149636 or GRMZM5G894016 or GRMZM2G003138 or GRMZM5G894016 or GRMZM2G063024 or GRMZM5G894016 or GRMZM2G380650 or GRMZM5G894016 or GRMZM2G167438 or GRMZM2G003501 or GRMZM2G062718 or GRMZM2G003501 or GRMZM2G409312 or GRMZM2G003501 or GRMZM2G022563 or GRMZM2G003501 or GRMZM2G124335 or GRMZM2G003501 or GRMZM2G445602 or GRMZM2G003501 or GRMZM2G164974 or GRMZM2G003501 or GRMZM2G149636 or GRMZM2G003501 or GRMZM2G003138 or GRMZM2G003501 or GRMZM2G063024 or GRMZM2G003501 or GRMZM2G380650 or GRMZM2G003501 or GRMZM2G167438 or GRMZM2G062718 or GRMZM2G409312 or GRMZM2G062718 or GRMZM2G022563 or GRMZM2G062718 or GRMZM2G124335 or GRMZM2G062718 or GRMZM2G445602 or GRMZM2G062718 or GRMZM2G164974 or GRMZM2G062718 or GRMZM2G149636 or GRMZM2G062718 or GRMZM2G003138 or GRMZM2G062718 or GRMZM2G063024 or GRMZM2G062718 or GRMZM2G380650 or GRMZM2G062718 or GRMZM2G167438 or GRMZM2G409312 or GRMZM2G022563 or GRMZM2G409312 or GRMZM2G124335 or GRMZM2G409312 or GRMZM2G445602 or GRMZM2G409312 or GRMZM2G164974 or GRMZM2G409312 or GRMZM2G149636 or GRMZM2G409312 or GRMZM2G003138 or GRMZM2G409312 or GRMZM2G063024 or GRMZM2G409312 or GRMZM2G380650 or GRMZM2G409312 or GRMZM2G167438 or GRMZM2G022563 or GRMZM2G124335 or GRMZM2G022563 or GRMZM2G445602 or GRMZM2G022563 or GRMZM2G164974 or GRMZM2G022563 or GRMZM2G149636 or GRMZM2G022563 or GRMZM2G003138 or GRMZM2G022563 or GRMZM2G063024 or GRMZM2G022563 or GRMZM2G380650 or GRMZM2G022563 or GRMZM2G167438 or GRMZM2G124335 or GRMZM2G445602 or GRMZM2G124335 or GRMZM2G164974 or GRMZM2G124335 or GRMZM2G149636 or GRMZM2G124335 or GRMZM2G003138 or GRMZM2G124335 or GRMZM2G063024 or GRMZM2G124335 or GRMZM2G380650 or GRMZM2G124335 or GRMZM2G167438 or GRMZM2G445602 or GRMZM2G164974 or GRMZM2G445602 or GRMZM2G149636 or GRMZM2G445602 or GRMZM2G003138 or GRMZM2G445602 or GRMZM2G063024 or GRMZM2G445602 or GRMZM2G380650 or GRMZM2G445602 or GRMZM2G167438 or GRMZM2G164974 or GRMZM2G149636 or GRMZM2G164974 or GRMZM2G003138 or GRMZM2G164974 or GRMZM2G063024 or GRMZM2G164974 or GRMZM2G380650 or GRMZM2G164974 or GRMZM2G167438 or GRMZM2G149636 or GRMZM2G003138 or GRMZM2G149636 or GRMZM2G063024 or GRMZM2G149636 or GRMZM2G380650 or GRMZM2G149636 or GRMZM2G167438 or GRMZM2G003138 or GRMZM2G063024 or GRMZM2G003138 or GRMZM2G380650 or GRMZM2G003138 or GRMZM2G167438 or GRMZM2G063024 or GRMZM2G380650 or GRMZM2G063024 or GRMZM2G167438 or GRMZM2G380650 or GRMZM2G167438

1565. MR00814[c]
   NADPH + Cis-Delta15-3-Oxo-Gheddoyl-Acps ⇌ Cis-Delta15-3-Hydroxygheddoyl-Acps + NADP  (cytosol)
   Genes: GRMZM2G099696 or GRMZM5G853065 or GRMZM2G099696 or GRMZM2G141256 or GRMZM2G099696 or GRMZM2G043602 or GRMZM2G099696 or GRMZM2G351023 or GRMZM5G853065 or GRMZM2G141256 or GRMZM5G853065 or GRMZM2G043602 or GRMZM5G853065 or GRMZM2G351023 or GRMZM2G141256 or GRMZM2G043602 or GRMZM2G141256 or GRMZM2G351023 or GRMZM2G043602 or GRMZM2G351023